One subsystem of SRR9220738.asm1 (Gibbons-Lab/2021_microbiome_course_data), a genome-scale metabolic model of an organism or community that the file does not name: 5 reactions and 12 genes.
The model file names no subsystems; reactions are grouped by the subsystem or pathway that their identifiers have in BiGG, VMH, KEGG or MetaCyc, so a group may be only a fragment of its pathway.

- 4-Aminobutanoate [periplasm] + ATP [cytosol] + H2O [cytosol] -> 4-Aminobutanoate [cytosol] + ADP [cytosol] + H+ [cytosol] + Phosphate [cytosol]. GABA transport via ABC system  periplasm, encoded by k141_15_112 and k141_15_20.
- L-alanine-L-glutamate [periplasm] + ATP [cytosol] + H2O [cytosol] -> L-alanine-L-glutamate [cytosol] + ADP [cytosol] + H+ [cytosol] + Phosphate [cytosol]. L Alaninylglutamate  LalaLglu  transport via ABC system  periplasm, encoded by (k141_33_57 and k141_33_87 and k141_33_88 and k141_35_14) or (k141_22_61 and k141_33_57 and k141_33_87 and k141_33_88 and k141_35_14).
- ATP [cytosol] + H2O [cytosol] + Phenylacetaldehyde [periplasm] -> ADP [cytosol] + H+ [cytosol] + Phenylacetaldehyde [cytosol] + Phosphate [cytosol]. Phenylacetaldehyde transport via ABC system  periplasm, encoded by k141_2_14.
- ATP [cytosol] + H2O [cytosol] + Phenethylamine [periplasm] -> ADP [cytosol] + H+ [cytosol] + Phenethylamine [cytosol] + Phosphate [cytosol]. Phenyl ethylamine transport via ABC system  periplasm, encoded by k141_2_14.
- ATP [cytosol] + H2O [cytosol] + Urea [periplasm] -> ADP [cytosol] + H+ [cytosol] + Phosphate [cytosol] + Urea [cytosol]. Urea transport via ABC system (periplasm), encoded by (k141_7_29 and k141_7_30 and k141_7_32) or (k141_15_90 and k141_7_29 and k141_7_30 and k141_7_32). Rhea 32803, 32804; MetaNetX MNXR105155.

Subsystem: Transport, ABC system